Organism: Agrobacterium tumefaciens F2
Category: Metabolite Pathway / Metabolic
Propagated by homology from SMP0653502

## Description
The metabolism of 1-Acyl-sn-glycero-3-phosphoethanolamine compounds represents a tightly coordinated sequence of biosynthetic and degradative processes that connect lipid metabolism with central carbon pathways such as glycolysis. The pathway typically begins with the formation of glycerol 3-phosphate, generated through the NADPH-dependent reduction of dihydroxyacetone phosphate (DHAP) by glycerol-3-phosphate dehydrogenase, linking the lipid pathway to glycolytic intermediates. This glycerol 3-phosphate then serves as a foundational scaffold for phospholipid biosynthesis. In the first acylation step, glycerol-3-phosphate acyltransferase transfers an acyl group from a corresponding acyl-CoA (such as lauroyl-, myristoyl-, or palmitoyl-CoA) to the sn-1 position, producing a lysophosphatidic acid (LysoPA) species. A second acyl chain, typically unsaturated, is added at the sn-2 position by 1-acylglycerol-3-phosphate O-acyltransferase, forming a fully acylated phosphatidic acid (PA). This PA is then activated by CDP-diglyceride synthetase using cytidine triphosphate (CTP) to yield CDP-diacylglycerol (CDP-DG), a key intermediate in the biosynthesis of phospholipids. Through the action of phosphatidylserine synthase, L-serine is incorporated to form phosphatidylserine (PS), which is subsequently decarboxylated by phosphatidylserine decarboxylase to produce phosphatidylethanolamine (PE). This PE can then undergo N-acylation of its ethanolamine headgroup, catalyzed by phospholipase A1, which transfers an additional acyl group (often saturated) from an acyl-CoA to form 1-Acyl-sn-glycero-3-phosphoethanolamine (N-acyl-PE). At this point, the N-acyl-PE molecule may function as a membrane-associated signaling or structural lipid. However, it can also be routed back into central metabolism. Glycerophosphoryl diester phosphodiesterase hydrolyzes the compound to yield 1-acyl-sn-glycerol 3-phosphate, ethanolamine, and a proton. The liberated ethanolamine is further catabolized by ethanolamine ammonia-lyase, which converts it into acetaldehyde and ammonia. Acetaldehyde is then oxidized by acetaldehyde dehydrogenase in the presence of NAD⁺ and Coenzyme A to form acetyl-CoA, a core metabolic intermediate that feeds directly into the TCA cycle or glycolysis via the acetyl-CoA.

Pathway: 1-Acyl-sn-glycero-3-phosphoglycerol (N-C16:0) metabolism (SMP0678536)